Lactobacillus fabifermentans DSM 21115 (Tjmoutinho/Lactobacillus): genome-scale metabolic model of Lactiplantibacillus fabifermentans DSM 21115
File 1578.21.xml in the GitHub repository Tjmoutinho/Lactobacillus.

The model has 1079 reactions, 1137 metabolites and 620 genes. Metabolites by compartment: cytosol 1042, extracellular 95.
The model file names no subsystems; reactions are grouped by the subsystem or pathway that their identifiers have in BiGG, VMH, KEGG or MetaCyc, so a group may be only a fragment of its pathway.

Subsystems (reactions, genes):
- Reactions with no subsystem: 283, 240
- Transport: 101, 98
- Exchange and demand reactions: 96, 0
- Purine metabolism: 46, 38
- Pyrimidine metabolism: 43, 41
- Glycolysis / Gluconeogenesis: 22, 46
- Arginine and proline metabolism: 19, 14
- Fatty acid biosynthesis: 19, 6
- Cysteine and methionine metabolism: 18, 16
- Glycine, serine and threonine metabolism: 18, 22
- Porphyrin and chlorophyll metabolism: 16, 4
- Galactose metabolism: 15, 17
- Histidine metabolism: 15, 15
- Amino sugar and nucleotide sugar metabolism: 15, 18
- Pentose and glucuronate interconversions: 14, 23
- Alanine, aspartate and glutamate metabolism: 13, 19
- Pentose phosphate pathway: 12, 18
- Starch and sucrose metabolism: 11, 13
- Pantothenate and CoA biosynthesis: 11, 8
- One carbon pool by folate: 11, 7
- Folate biosynthesis: 10, 8
- Terpenoid backbone biosynthesis: 9, 11
- Glycerophospholipid metabolism: 9, 9
- Pyruvate metabolism: 9, 19
- Riboflavin metabolism: 8, 5
- Nicotinate and nicotinamide metabolism: 8, 9
- Peptidoglycan biosynthesis: 7, 5
- Streptomycin biosynthesis: 7, 12
- Propanoate metabolism: 7, 11
- Lysine biosynthesis: 7, 4
- Vitamin B6 metabolism: 7, 5
- Thiamine metabolism: 7, 6
- Fructose and mannose metabolism: 7, 7
- Naphthalene degradation: 7, 5
- Ubiquinone and other terpenoid-quinone biosynthesis: 7, 8
- Primary bile acid biosynthesis: 6, 3
- Phenylalanine, tyrosine and tryptophan biosynthesis: 6, 5
- Anthocyanin biosynthesis: 6, 1
- Glyoxylate and dicarboxylate metabolism: 6, 5
- Sphingolipid metabolism: 5, 7
- Methane metabolism: 4, 7
- Atrazine degradation: 4, 3
- Geraniol degradation: 4, 2
- Retinol metabolism: 4, 5
- Glutathione metabolism: 4, 4
- Phenylalanine metabolism: 3, 4
- Phosphonate and phosphinate metabolism: 3, 5
- Ascorbate and aldarate metabolism: 3, 4
- Steroid biosynthesis: 3, 1
- Carbon fixation in photosynthetic organisms: 3, 3
- Aminobenzoate degradation: 3, 3
- Valine, leucine and isoleucine degradation: 3, 1
- Butanoate metabolism: 3, 2
- superpathway of chorismate metabolism: 3, 2
- Drug metabolism - cytochrome P450: 3, 4
- Tryptophan metabolism: 3, 2
- D-Glutamine and D-glutamate metabolism: 3, 4
- Limonene and pinene degradation: 2, 1
- beta-Alanine metabolism: 2, 2
- Taurine and hypotaurine metabolism: 2, 3
- Inositol phosphate metabolism: 2, 1
- Arachidonic acid metabolism: 2, 1
- Ether lipid metabolism: 2, 1
- Polycyclic aromatic hydrocarbon degradation: 2, 1
- Lysine degradation: 2, 1
- Chloroalkane and chloroalkene degradation: 2, 4
- Fatty Acid Degradation: 2, 4
- D-Alanine metabolism: 2, 1
- Carotenoid biosynthesis: 2, 1
- Glycerolipid metabolism: 2, 5
- Glycosphingolipid biosynthesis - ganglio series: 2, 4
- Benzoate degradation: 2, 2
- Zeatin biosynthesis: 2, 1
- Drug metabolism - other enzymes: 2, 2
- Tyrosine metabolism: 2, 8
- Biosynthesis of siderophore group nonribosomal peptides: 1, 1
- S-adenosyl-L-methionine cycle I: 1, 2
- superpathway of purines degradation in plants: 1, 1
- homospermidine biosynthesis: 1, 1
- (aminomethyl)phosphonate degradation: 1, 1
- Tropane, piperidine and pyridine alkaloid biosynthesis: 1, 1
- pyruvate fermentation to opines: 1, 1
- L-proline biosynthesis II (from arginine): 1, 2
- poly(ribitol phosphate) wall teichoic acid biosynthesis I (B. subtilis): 1, 1
- fructan biosynthesis: 1, 2
- glycerol degradation I: 1, 2
- citrate lyase activation: 1, 1
- Clavulanic acid biosynthesis: 1, 2
- Synthesis and degradation of ketone bodies: 1, 1
- Lipoic acid metabolism: 1, 1
- succinoglycan biosynthesis: 1, 2
- Selenocompound metabolism: 1, 1
- Flavone and flavonol biosynthesis: 1, 1
- rubber biosynthesis: 1, 1
- Nitrogen metabolism: 1, 1
- sophoraflavanone G biosynthesis: 1, 1
- heterolactic fermentation: 1, 2
- ATP biosynthesis: 1, 4
- Citrate cycle (TCA cycle): 1, 1
- Lipopolysaccharide biosynthesis: 1, 1
- superpathway of methylglyoxal degradation: 1, 2
- aerobic respiration I (cytochrome c): 1, 2
- dibenzothiophene desulfurization: 1, 2
- lactose degradation II: 1, 3
- Cyanoamino acid metabolism: 1, 1
- ophiobolin F biosynthesis: 1, 3
- Metabolism of xenobiotics by cytochrome P450: 1, 4
- L-methionine salvage from L-homocysteine: 1, 1
- L-lysine biosynthesis V: 1, 1
- Sesquiterpenoid and triterpenoid biosynthesis: 1, 1
- Styrene degradation: 1, 1
- C5-Branched dibasic acid metabolism: 1, 1
- sedoheptulose bisphosphate bypass: 1, 3
- pentose phosphate pathway (oxidative branch) I: 1, 1
- superpathway of pentose and pentitol degradation: 1, 1
- L-isoleucine degradation I: 1, 0
- superpathway of ergosterol biosynthesis I: 1, 0
- enterobacterial common antigen biosynthesis: 1, 0
- L-leucine degradation I: 1, 0

Biomass reaction GramPositiveBiomass auto biomass: 41.2914 ATP + 0.00793966 NAD + 0.00793966 NADP + 0.00793966 CoA + 0.00793966 FAD + 0.00793966 Pyridoxal phosphate + 0.00793966 S-Adenosyl-L-methionine + 0.261005 L-Glutamate + 0.00793966 Heme + 0.00793966 Mn2+ + 0.409331 Glycine + 0.00793966 Zn2+ + 0.267561 L-Alanine + 0.0424026 GTP + 0.323695 L-Lysine + 0.148326 L-Aspartate + 0.00793966 GSH + 0.00793966 Sulfate + 0.193398 L-Arginine + 0.0261242 CTP + 0.261005 L-Glutamine + 0.216753 L-Serine + 0.00793966 TPP + 0.00793966 Cu2+ + 0.113498 L-Methionine + 0.0282247 UTP + 0.00793966 Ca2+ + 0.0544956 L-Tryptophan + 0.176189 L-Phenylalanine + 41.257 H+ + 0.11104 L-Tyrosine + 0.056954 L-Cysteine + 0.00793966 Tetrahydrofolate + 0.00793966 Cl- + 0.34746 L-Leucine + 0.0147811 dATP + 0.00793966 Putrescine + 0.0819482 L-Histidine + 0.161028 L-Proline + 0.148326 L-Asparagine + 0.00793966 Co2+ + 0.307716 L-Valine + 0.186842 L-Threonine + 0.00793966 Calomide + 0.00793966 10-Formyltetrahydrofolate + 0.00793966 K+ + 0.00793966 Riboflavin + 0.0120936 dGTP + 0.00793966 Mg + 0.00793966 Spermidine + 0.270429 L-Isoleucine + 0.00793966 5-Methyltetrahydrofolate + 0.0120936 dCTP + 0.0147811 TTP + 0.00793966 Siroheme + 0.00180606 Bactoprenyl diphosphate + 0.00793966 Fe2+ + 0.00793966 fe3 + 0.00180606 tcam + 0.00793966 ACP + 0.00793966 2-Demethylmenaquinone 8 + 0.00793966 Menaquinone 8 + 0.00858713 phosphatidylethanolamine dioctadecanoyl + 0.00858713 Phosphatidylglycerol dioctadecanoyl + 0.00793966 Ubiquinone-8 + 0.00180606 Peptidoglycan polymer (n subunits) + 0.00180606 glycerol teichoic acid (n=45), linked, unsubstituted + 0.00180606 glycerol teichoic acid (n=45), linked, D-ala substituted + 0.00180606 glycerol teichoic acid (n=45), linked, glucose substituted + 0.00858713 Diisoheptadecanoylphosphatidylethanolamine + 0.00858713 Dianteisoheptadecanoylphosphatidylethanolamine + 0.00858713 Diisoheptadecanoylphosphatidylglycerol + 0.00858713 Dianteisoheptadecanoylphosphatidylglycerol + 0.00180606 Stearoyllipoteichoic acid (n=24), linked, unsubstituted + 0.00180606 Isoheptadecanoyllipoteichoic acid (n=24), linked, unsubstituted + 0.00180606 Anteisoheptadecanoyllipoteichoic acid (n=24), linked, unsubstituted + 0.00180606 Stearoyllipoteichoic acid (n=24), linked, glucose substituted + 0.00180606 Isoheptadecanoyllipoteichoic acid (n=24), linked, glucose substituted + 0.00180606 Anteisoheptadecanoyllipoteichoic acid (n=24), linked, glucose substituted + 0.00180606 Stearoyllipoteichoic acid (n=24), linked, N-acetyl-D-glucosamine + 0.00180606 Isoheptadecanoyllipoteichoic acid (n=24), linked, N-acetyl-D-glucosamine + 0.00180606 Anteisoheptadecanoyllipoteichoic acid (n=24), linked, N-acetyl-D-glucosamine + 0.00180606 Stearoyllipoteichoic acid (n=24), linked, D-alanine substituted + 0.00180606 Isoheptadecanoyllipoteichoic acid (n=24), linked, D-alanine substituted + 0.00180606 Anteisoheptadecanoyllipoteichoic acid (n=24), linked, D-alanine substituted + 0.00858713 Stearoylcardiolipin (B. subtilis) + 0.00858713 Isoheptadecanoylcardiolipin (B. subtilis) + 0.00858713 Anteisoheptadecanoylcardiolipin (B. subtilis) + Protein biosynthesis + DNA replication + RNA transcription => 45.354 H2O + 41.257 ADP + 41.2491 Phosphate + 0.184896 PPi + 0.00793966 Dimethylbenzimidazole + 0.00793966 Cobinamide + Biomass + 0.00793966 apo-ACP + 0.00722423 Peptidoglycan polymer (n-1 subunits)